One subsystem of Fischerella-sp-NIES-3754 (paromita98/RECONSTRUCTION-OF-GENOME-SCALE-METABOLIC-MODEL), a genome-scale metabolic model of an organism or community that the file does not name: 3 reactions and 1 gene.

- ATP + CoA + Acetate => PPi + H+ + AMP + Acetyl-CoA in the cytosol. Acetate:CoA ligase (AMP-forming) (EC 6.2.1.1), encoded by NZ_AP017305_1_3701552_3703498.
- ATP + Acetate => PPi + Acetyl adenylate in the cytosol. ATP:acetate adenylyltransferase (EC 6.2.1.1), encoded by NZ_AP017305_1_3701552_3703498.
- CoA + Acetyl adenylate => H+ + AMP + Acetyl-CoA in the cytosol. acetyl adenylate:CoA acetyltransferase (EC 6.2.1.1), encoded by NZ_AP017305_1_3701552_3703498.

Subsystem: adlupulone and adhumulone biosynthesis